fluoroacetate and fluorothreonine biosynthesis in an organism or community that the file does not name
Subsystem of SRR22360822_bin.23 (ParkinsonLab/Chicken_microbiome), a genome-scale metabolic model of an organism or community that the file does not name. It holds 11 reactions and 1 gene.

reaction | equation | compartment | EC | gene rule | PMID
Adenosine:phosphate alpha-D-ribosyltransferase | Phosphate + Adenosine <-> Ribose 1-phosphate + Adenine | cytosol | 2.4.2.1 | k141_85235_4347_3619 | -
Deoxyadenosine:orthophosphate ribosyltransferase | Phosphate + Deoxyadenosine <-> Adenine + deoxyribose-1-phosphate | cytosol | 2.4.2.1 | k141_85235_4347_3619 | -
Deoxyguanosine:orthophosphate ribosyltransferase | Phosphate + Deoxyguanosine <-> Guanine + deoxyribose-1-phosphate | cytosol | 2.4.2.1 | k141_85235_4347_3619 | -
guanosine:phosphate alpha-D-ribosyltransferase | Phosphate + Guanosine <-> Ribose 1-phosphate + Guanine | cytosol | 2.4.2.1 | k141_85235_4347_3619 | -
inosine:phosphate alpha-D-ribosyltransferase | Phosphate + Inosine <-> Ribose 1-phosphate + HYXN | cytosol | 2.4.2.1 | k141_85235_4347_3619 | -
Deoxyinosine:orthophosphate ribosyltransferase | Phosphate + Deoxyinosine <-> HYXN + deoxyribose-1-phosphate | cytosol | 2.4.2.1 | k141_85235_4347_3619 | -
deoxyuridine:orthophosphate 2-deoxy-D-ribosyltransferase | Phosphate + Deoxyuridine <-> Uracil + deoxyribose-1-phosphate | cytosol | 2.4.2.1 | k141_85235_4347_3619 | -
purine-nucleoside:phosphate ribosyltransferase | Phosphate + Nebularine <-> Ribose 1-phosphate + Purine | cytosol | 2.4.2.1 | k141_85235_4347_3619 | -
N-Ribosylnicotinamide:orthophosphate ribosyltransferase | Phosphate + N-Ribosylnicotinamide -> H+ + Ribose 1-phosphate + Nicotinamide | cytosol | 2.4.2.1 | k141_85235_4347_3619 | -
Nicotinate D-ribonucleoside:orthophosphate ribosyltransferase | Phosphate + Nicotinate D-ribonucleoside -> H+ + Ribose 1-phosphate + Niacin | cytosol | 2.4.2.1 | k141_85235_4347_3619 | -
Xanthosine:orthophosphate ribosyltransferase | Phosphate + Xanthosine -> Ribose 1-phosphate + XAN | cytosol | 2.4.2.1 | k141_85235_4347_3619 | -